AGORA2 Escherichia coli EC1845: Starch and sucrose metabolism
Organism: Escherichia coli EC1845
27 reactions and 28 genes.

reaction | equation | compartment | EC | gene rule | PMID
BGLA: 1,4-beta-D-Glucan glucohydrolase | cellobiose + H2O → 2 D-glucose | cytosol | 3.2.1.21 | WP_000871478.1 | -
MADGBG: beta-glucosidase (methyl-alpha-D-glucoside) | H2O + alpha-Methyl-D-glucoside ⇌ D-glucose + methanol | cytosol | 3.2.1.21 | WP_000871478.1 | -
MBDGBG: beta-glucosidase | H2O + beta-Methylglucoside ⇌ D-glucose + methanol | cytosol | 3.2.1.21 | WP_000871478.1 | -
MLTP4: Maltose phosphorylase | Maltose + phosphate ⇌ beta D-Glucose 1-phosphate + D-glucose | cytosol | 2.4.1.8 | ECEC1845_RS16620 and ECEC1845_RS16620 | -
TREGLUDR2: alpha,alpha-Trehalose:orthophosphate beta-D-glucosyltransferase | phosphate + Trehalose ⇌ beta D-Glucose 1-phosphate + D-glucose | cytosol | 2.4.1.64 | ECEC1845_RS16620 and ECEC1845_RS16620 | -
S1FBFRCTSLT: Sucrose:sucrose 1F-beta-D-fructosyltransferase | 2 Sucrose ⇌ 1F-beta-D-Fructosylsucrose + D-glucose | cytosol | - | ECEC1845_RS20175 or WP_001301736.1 | -
CELLBK: beta-glucoside kinase, cellobiose kinase | ATP + cellobiose → 6-Phospho-beta-D-glucosyl-(1,4)-D-glucose + ADP + H+ | cytosol | - | ECEC1845_RS0125875 or WP_001116562.1 | -
GLCS1: glycogen synthase (ADPGlc) | ADP alpha-D-glucoside(2-) → ADP + Glycogen + H+ | cytosol | 2.4.1.21 | ECEC1845_RS05590 | -
GLCP: glycogen phosphorylase | Glycogen + phosphate → D-Glucose 1-phosphate | cytosol | - | ECEC1845_RS05660 or (WP_000081903.1 or ECEC1845_RS05595 or WP_000993447.1) | -
G16BPSi: 3 phospho D glyceroyl phosphate alpha D glucose 1 phosphate 6 phosphotransferase | 3-Phospho-D-glyceroyl phosphate + D-Glucose 1-phosphate → 3-Phospho-D-glycerate + Alpha-D-Glucose 1,6-bisphosphate | cytosol | - | ECEC1845_RS02890 | -
G1PPTi: D Glucose 1 phosphate D glucose 1 phosphate 6 phosphotransferase irreversible | 2 D-Glucose 1-phosphate + H+ → Alpha-D-Glucose 1,6-bisphosphate + D-glucose | cytosol | - | WP_001301733.1 | -
MLTP1: Maltodextrin phosphorylase (maltopentaose) | maltopentaose + phosphate ⇌ D-Glucose 1-phosphate + Maltotetraose | cytosol | 2.4.1.1 | ECEC1845_RS05660 | -
MLTP2: Maltodextrin phosphorylase (maltohexaose) | Maltohexaose + phosphate ⇌ D-Glucose 1-phosphate + maltopentaose | cytosol | 2.4.1.1 | ECEC1845_RS05660 | -
MLTP3: Maltodextrin phosphorylase (maltoheptaose) | maltoheptaose + phosphate ⇌ D-Glucose 1-phosphate + Maltohexaose | cytosol | 2.4.1.1 | ECEC1845_RS05660 | -
AMALT4: Amylomaltase (maltohexaose) | Maltose + Maltohexaose → D-glucose + maltoheptaose | cytosol | 2.4.1.25 | ECEC1845_RS05665 | -
AMALT3: Amylomaltase (maltopentaose) | Maltose + maltopentaose → D-glucose + Maltohexaose | cytosol | 2.4.1.25 | ECEC1845_RS05665 | -
AMALT2: Amylomaltase (maltotetraose) | Maltose + Maltotetraose → D-glucose + maltopentaose | cytosol | 2.4.1.25 | ECEC1845_RS05665 | -
MALT6PH: maltose-6-phosphate hydrolase | H2O + Maltose 6-phosphate → D-Glucose 6-phosphate + D-glucose | cytosol | 3.2.1.122 | ECEC1845_RS03995 | -
TRE6PS: alpha,alpha-trehalose-phosphate synthase (UDP-forming) | D-Glucose 6-phosphate + UDPglucose → H+ + alpha,alpha-Trehalose 6-phosphate + UDP | cytosol | 2.4.1.15 | ECEC1845_RS13800 | -
TRE6PH: trehalose-6-phosphate hydrolase | H2O + alpha,alpha-Trehalose 6-phosphate → D-Glucose 6-phosphate + D-glucose | cytosol | 3.2.1.93 | ECEC1845_RS01225 | -
TRE6PP: trehalose-phosphatase | H2O + alpha,alpha-Trehalose 6-phosphate → phosphate + Trehalose | cytosol | 3.1.3.12 | ECEC1845_RS13795 | -
MTI: maltose trehalose isomerase | Trehalose ⇌ Maltose | cytosol | 5.4.99.16 | ECEC1845_RS07925 or WP_000064252.1 | -
AMALT1: Amylomaltase (maltotriose) | Maltose + maltotriose → D-glucose + Maltotetraose | cytosol | 2.4.1.25 | ECEC1845_RS05665 | -
MALT: Alpha-Glucosidase | H2O + Maltose → 2 D-glucose | cytosol | 3.2.1.20 | (WP_000695517.1 or WP_000380861.1) or ECEC1845_RS22910 | -
MALTATr: maltose O-acetyltransferase | Acetyl-CoA + Maltose ⇌ Acetyl-maltose + CoA | cytosol | 2.3.1.79 | ECEC1845_RS22620 or WP_000102553.1 | -
TREH: Alpha, Alpha-Trehalase | H2O + Trehalose → 2 D-glucose | cytosol | 3.2.1.28 | WP_000934216.1 or ECEC1845_RS04975 | -
UDPGP: UDPglucose Pyrophosphohydrolase | H2O + UDPglucose → D-Glucose 1-phosphate + 2 H+ + UMP | cytosol | 3.6.1.45, 3.6.1.8, 3.6.1.9 | ECEC1845_RS22520 | -